mycolyl-arabinogalactan-peptidoglycan complex biosynthesis in an organism or community that the file does not name
Subsystem of Mada106 (Talon-Jost/SynCom), a genome-scale metabolic model of an organism or community that the file does not name. It holds 3 reactions and 1 gene.

1. UDPglucose 4-epimerase, EC 5.1.3.2
   UDP-glucose ⇌ UDP-galactose  (cytosol)
   Genes: gnl_DSMZ_unitig_0_quiver_consensus_760249_759236

2. UDP-N-acetyl-D-glucosamine 4-epimerase, EC 5.1.3.7
   UDP-N-acetylglucosamine ⇌ UDP-N-acetyl-D-galactosamine  (cytosol)
   Genes: gnl_DSMZ_unitig_0_quiver_consensus_760249_759236

3. dTDPglucose 4-epimerase, EC 5.1.3.2
   dTDPglucose ⇌ dTDP-galactose  (cytosol)
   Genes: gnl_DSMZ_unitig_0_quiver_consensus_760249_759236